Peptidoglycan biosynthesis in Streptococcus pneumoniae SPN994038
Subsystem of Path2Models BMID000000142218, a genome-scale metabolic model of Streptococcus pneumoniae SPN994038. It holds 17 reactions and 15 genes.
The model assigns no subsystems; reactions are grouped by the KEGG pathway of their KEGG reaction, so a group may be only a fragment of its pathway. Arrows are two-way because the pipeline did not curate directions.

reaction | equation | compartment | EC | gene rule | PMID
UDP-N-acetylmuramoyl-L-alanyl-D-glutamyl-meso-2,6-diaminoheptanedioate:D-alanyl-D-alanine ligase(ADP-forming) | H(+) + UDP-N-acetylmuramoyl-L-alanyl-D-glutamyl-6-carboxy-L-lysyl-D-alanyl-D-alanine + ADP + phosphate <-> UDP-N-acetylmuramoyl-L-alanyl-D-gamma-glutamyl-meso-2,6-diaminoheptanedioate(4-) + ATP + D-alanyl-D-alanine | intracellular | 6.3.2.10, 6.3.2.15 | SPN994038_14530 | -
D-alanine:D-alanine ligase (ADP-forming) | H(+) + D-alanyl-D-alanine + ADP + phosphate <-> 2 D-alanine zwitterion + ATP | intracellular | 6.3.2.4 | SPN994038_09430 or SPN994038_14540 | -
UDP-N-acetylmuramoyl-L-alanyl-D-glutamyl-L-lysine:alanyl-D-alanine ligase (ADP-forming) | H(+) + ADP + UDP-N-acetyl-alpha-D-muramoyl-L-alanyl-gamma-D-glutamyl-L-lysyl-D-alanyl-D-alanine + phosphate <-> ATP + D-alanyl-D-alanine + UDP-N-acetylmuramoyl-L-alanyl-D-gamma-glutamyl-L-lysine(3-) | intracellular | 6.3.2.10 | SPN994038_14530 | -
UDP-N-acetylmuramoyl-L-alanyl-D-glutamate:L-lysine gamma-ligase (ADP-forming) | H(+) + ADP + UDP-N-acetylmuramoyl-L-alanyl-D-gamma-glutamyl-L-lysine(3-) + phosphate <-> ATP + L-lysinium(1+) + UDP-N-acetylmuramoyl-L-alanyl-D-glutamate(4-) | intracellular | 6.3.2.7 | SPN994038_13290 | -
UDP-N-acetylmuramoyl-L-alanyl-D-glutamate:(L)-meso-2,6-diaminoheptanedioate gamma-ligase (ADP-forming) | H(+) + UDP-N-acetylmuramoyl-L-alanyl-D-gamma-glutamyl-meso-2,6-diaminoheptanedioate(4-) + ADP + phosphate <-> ATP + meso-2,6-diaminopimelic acid dizwitterion + UDP-N-acetylmuramoyl-L-alanyl-D-glutamate(4-) | intracellular | 6.3.2.13 | SPN994038_13820 | -
UDP-N-acetylmuramoyl-L-alanine:D-glutamate ligase(ADP-forming) | H(+) + ADP + phosphate + UDP-N-acetylmuramoyl-L-alanyl-D-glutamate(4-) <-> UDP-N-acetylmuramoyl-L-alaninate(3-) + ATP + D-glutamate | intracellular | 6.3.2.9 | SPN994038_06210 | -
UDP-N-acetylmuramate:L-alanine ligase (ADP-forming) | H(+) + UDP-N-acetylmuramoyl-L-alaninate(3-) + ADP + phosphate <-> ATP + L-alanine zwitterion + UDP-N-acetyl-alpha-D-muramate | intracellular | 6.3.2.8 | SPN994038_13210 | -
UDP-N-acetylmuramate:NADP+ oxidoreductase | H(+) + NADH(2-) + UDP-N-acetyl-3-O-(1-carboxylatovinyl)-alpha-D-glucosamine <-> UDP-N-acetyl-alpha-D-muramate + NAD(+) | intracellular | 1.1.1.158 | SPN994038_12100 | -
UDP-N-acetylmuramate:NADP+ oxidoreductase | H(+) + UDP-N-acetyl-3-O-(1-carboxylatovinyl)-alpha-D-glucosamine + NADPH <-> NADP(+) + UDP-N-acetyl-alpha-D-muramate | intracellular | 1.1.1.158 | SPN994038_12100 | -
undecaprenyl-diphosphate phosphohydrolase | H2O + Undecaprenyl diphosphate <-> H(+) + ditrans,octacis-undecaprenyl phosphate + phosphate | intracellular | 3.6.1.27 | SPN994038_04330 | -
UDPMurAc(oyl-L-Ala-D-gamma-Glu-L-Lys-D-Ala-D-Ala):undecaprenyl-phosphate phospho-N-acetylmuramoyl-pentapeptide-transferase | undecaprenyldiphosphonato-N-acetylmuramoyl-L-alanyl-D-gamma-glutamyl-L-lysyl-D-alanyl-D-alanine + UMP(2-) <-> UDP-N-acetyl-alpha-D-muramoyl-L-alanyl-gamma-D-glutamyl-L-lysyl-D-alanyl-D-alanine + ditrans,octacis-undecaprenyl phosphate | intracellular | 2.7.8.13 | SPN994038_03410 | -
UDP-N-acetylmuramoyl-L-alanyl-gamma-D-glutamyl-meso-2,6-diaminopimeloyl-D-alanyl-D-alanine:undecaprenyl-phosphate phospho-N-acetylmuramoyl-pentapeptide-transferase | UDP-N-acetylmuramoyl-L-alanyl-D-glutamyl-6-carboxy-L-lysyl-D-alanyl-D-alanine + ditrans,octacis-undecaprenyl phosphate <-> N-acetylmuramoyl-L-alanyl-D-glutamyl-meso-2,6-diaminopimelyl-D-alanyl-D-alanine-diphosphoundecaprenol + UMP(2-) | intracellular | 2.7.8.13 | SPN994038_03410 | -
UDP-N-acetyl-D-glucosamine:undecaprenyl-diphospho-N-acetylmuramoyl-L-alanyl-gamma-D-glutamyl-meso-2,6-diaminopimeloyl-D-alanyl-D-alanine 4-beta-N-acetylglucosaminlytransferase | H(+) + N-acetylmuramoyl-L-alanyl-D-glutamyl-meso-2,6-diaminopimelyl-D-alanyl-D-alanine-diphosphoundecaprenyl-N-acetylglucosamine + UDP <-> N-acetylmuramoyl-L-alanyl-D-glutamyl-meso-2,6-diaminopimelyl-D-alanyl-D-alanine-diphosphoundecaprenol + UDP-N-acetyl-alpha-D-glucosamine(2-) | intracellular | 2.4.1.227 | SPN994038_06220 | -
Phosphoenolpyruvate:UDP-N-acetyl-D-glucosamine 1-carboxyvinyl-transferase | UDP-N-acetyl-alpha-D-glucosamine(2-) + phosphoenolpyruvate <-> UDP-N-acetyl-3-O-(1-carboxylatovinyl)-alpha-D-glucosamine + phosphate | intracellular | 2.5.1.7 | SPN994038_09810 or SPN994038_17180 | -
UDP-N-acetyl-D-glucosamine:N-acetyl-alpha-D-muramyl(oyl-L-Ala-gamma-D-Glu-L-Lys-D-Ala-D-Ala)-diphosphoundecaprenol 4-beta-N-acetylglucosaminlytransferase | H(+) + undecaprenyldiphosphonato-N-acetyl-(N-acetylglucosaminyl)muramoyl-L-alanyl-gamma-D-glutamyl-L-lysyl-D-alanyl-D-alanine + UDP <-> undecaprenyldiphosphonato-N-acetylmuramoyl-L-alanyl-D-gamma-glutamyl-L-lysyl-D-alanyl-D-alanine + UDP-N-acetyl-alpha-D-glucosamine(2-) | intracellular | 2.4.1.227 | SPN994038_06220 | -
L-alanyl-tRNA:undecaprenyl-diphospho-N-acetylmuramoyl-(N-acetylglucosamine)-L-alanyl-gamma-D-glutamyl-L-lysyl-(L-alanyl)-D-alanyl-D-alanine alanyltransferase | Undecaprenyl-diphospho-N-acetylmuramoyl-(N-acetylglucosamine)-L-alanyl-gamma-D-glutamyl-L-lysyl-(L-alanyl-L-alanyl)-D-alanyl-D-alanine + tRNA(Ala) <-> Undecaprenyl-diphospho-N-acetylmuramoyl-(N-acetylglucosamine)-L-alanyl-gamma-D-glutamyl-L-lysyl-(L-alanyl)-D-alanyl-D-alanine + Ala-tRNA(Ala) | intracellular | 2.3.2.- | SPN994038_05530 | -
L-alanyl-tRNA:undecaprenyl-diphospho-N-acetylmuramoyl-(N-acetylglucosamine)-L-alanyl-gamma-D-glutamyl-L-lysyl-D-alanyl-D-alanine N6-alanyltransferase | undecaprenyldiphosphonato-N-acetyl-(N-acetylglucosaminyl)muramoyl-L-alanyl-gamma-D-glutamyl-L-lysyl-D-alanyl-D-alanine + Ala-tRNA(Ala) <-> Undecaprenyl-diphospho-N-acetylmuramoyl-(N-acetylglucosamine)-L-alanyl-gamma-D-glutamyl-L-lysyl-(L-alanyl)-D-alanyl-D-alanine + tRNA(Ala) | intracellular | 2.3.2.10 | SPN994038_05520 | -

Genes: SPN994038_14530, SPN994038_13820, SPN994038_13210, SPN994038_06210, SPN994038_09430, SPN994038_14540, SPN994038_09810, SPN994038_17180, SPN994038_12100, SPN994038_04330, SPN994038_06220, SPN994038_03410, SPN994038_13290, SPN994038_05530, SPN994038_05520